One subsystem of AGORA2 Staphylococcus aureus CA 347, a genome-scale metabolic model of Staphylococcus aureus CA 347, version 2.01: 67 reactions and 31 genes.

1. 2,3-Cyclic UMP 3-nucleotidohydrolase, EC 3.1.4.16
   2,3-cyclic UMP(1-) + H2O → 3-UMP(2-) + H+  (cytosol)
   Genes: CA347_RS00795 or CA347_RS04825

2. 2,3-Cyclic CMP 3-nucleotidohydrolase, EC 3.1.4.16
   2,3-Cyclic CMP + H2O → 3-cmp + H+  (cytosol)
   Genes: CA347_RS04825 or CA347_RS00795

3. 2,3-Cyclic AMP 3-nucleotidohydrolase, EC 3.1.4.16
   2,3-Cyclic AMP + H2O → 3-AMP(2-) + H+  (cytosol)
   Genes: CA347_RS00795 or CA347_RS04825

4. 2,3-Cyclic GMP 3-nucleotidohydrolase, EC 3.1.4.16
   2,3-Cyclic GMP + H2O → 3-GMP + H+  (cytosol)
   Genes: CA347_RS00795 or CA347_RS04825

5. Adenylate Kinase, EC 2.7.4.3
   AMP + ATP ⇌ 2 ADP  (cytosol)
   Genes: 1323661.3.2222_17.peg

6. adenylate kinase (Inorganic triphosphate), EC 2.7.4.3
   AMP + triphosphate(5-) ⇌ ADP + Diphosphate  (cytosol)
   Genes: CA347_RS11935

7. Adentylate Kinase (GTP), EC 2.7.4.10, 2.7.4.4
   AMP + GTP ⇌ ADP + GDP  (cytosol)
   Genes: 1323661.3.2222_17.peg

8. Adenylate Cyclase, EC 4.6.1.1
   ATP → 3,5-cyclic AMP(1-) + Diphosphate  (cytosol)
   Genes: CA347_RS04725 or CA347_RS04725

9. ADPribose Diphosphatase, EC 3.6.1.13
   ADPribose + H2O → AMP + 2 H+ + alpha-D-Ribose 5-phosphate  (cytosol)
   Genes: CA347_RS07730

10. 3, 5-Bisphosphate Nucleotidase, EC 3.1.3.7, 3.1.3.97
   H2O + adenosine 3,5-bismonophosphate(4-) → AMP + phosphate  (cytosol)

11. ATPcytidine 5-Phosphotransferase, EC 2.7.1.213, 2.7.1.48
   ATP + Cytidine → ADP + CMP + H+  (cytosol)
   Genes: CA347_RS08290

12. cytidine kinase (GTP), EC 2.7.1.213, 2.7.1.48
   Cytidine + GTP → CMP + GDP + H+  (cytosol)
   Genes: CA347_RS08290

13. Cytidylate Kinase (CMP), EC 2.7.4.14, 2.7.4.25
   ATP + CMP ⇌ ADP + CDP  (cytosol)
   Genes: CA347_RS07290

14. adenylate kinase (CTP)
   AMP + CTP ⇌ ADP + CDP  (cytosol)
   Genes: 1323661.3.2222_17.peg

15. Nucleoside-Diphosphate Kinase (ATP:CDP), EC 2.7.4.6
   ATP + CDP ⇌ ADP + CTP  (cytosol)
   Genes: CA347_RS07230

16. ribonucleoside-triphosphate reductase (CTP), EC 1.17.4.2
   CTP + Reduced thioredoxin → dCTP + H2O + Oxidized thioredoxin  (cytosol)
   Genes: CA347_RS13980

17. adenylate kinase (dCTP)
   AMP + dCTP ⇌ ADP + dCDP  (cytosol)
   Genes: 1323661.3.2222_17.peg

18. Cytidylate Kinase (dCMP), EC 2.7.4.13, 2.7.4.14, 2.7.4.25
   ATP + dCMP ⇌ ADP + dCDP  (cytosol)
   Genes: CA347_RS07290

19. Nucleoside-Diphosphate Kinase (ATP:dCDP), EC 2.7.4.6
   ATP + dCDP ⇌ ADP + dCTP  (cytosol)
   Genes: CA347_RS07230

20. Ribonucleoside-Diphosphate Reductase (CDP), EC 1.17.4.1
   CDP + Reduced thioredoxin → dCDP + H2O + Oxidized thioredoxin  (cytosol)
   Genes: CA347_RS03805 and CA347_RS03815 and CA347_RS03810

21. Deoxyuridine Kinase (ATP:Deoxyuridine), EC 2.7.1.145, 2.7.1.21
   ATP + Deoxyuridine → ADP + dUMP + H+  (cytosol)
   Genes: CA347_RS11355

22. Thymidylate Synthase, EC 2.1.1.45
   dUMP + 5,10-Methylenetetrahydrofolate → 7,8-Dihydrofolate + dTMP  (cytosol)
   Genes: 1323661.3.1334_20.peg

23. DTMP Kinase, EC 2.7.4.12, 2.7.4.13, 2.7.4.9
   ATP + dTMP → ADP + dTDP  (cytosol)
   Genes: CA347_RS02440

24. adenylate kinase (dTTP)
   AMP + dTTP ⇌ ADP + dTDP  (cytosol)
   Genes: 1323661.3.2222_17.peg

25. Nucleoside-Diphosphate Kinase (ATP:dTDP), EC 2.7.4.6
   ATP + dTDP ⇌ ADP + dTTP  (cytosol)
   Genes: CA347_RS07230

26. Deoxyuridine Phosphorylase, EC 2.4.2.1, 2.4.2.2, 2.4.2.3, 2.4.2.4
   Deoxyuridine + phosphate ⇌ 2-Deoxy-D-ribose 1-phosphate + uracil  (cytosol)
   Genes: (CA347_RS00750 or CA347_RS11455) or CA347_RS11445

27. Inosine hydrolase, EC 3.2.2.8
   H2O + Inosine → Hypoxanthine + D-ribose  (cytosol)
   Genes: CA347_RS01270

28. Nucleoside-Diphosphate Kinase (ATP:GDP), EC 2.7.4.6
   ATP + GDP ⇌ ADP + GTP  (cytosol)
   Genes: CA347_RS07230

29. Nucleoside-Diphosphate Kinase (ATP:UDP), EC 2.7.4.6
   ATP + UDP ⇌ ADP + UTP  (cytosol)
   Genes: 1323661.3.1374_16.peg

30. CTP Synthase (NH3), EC 6.3.4.2
   ATP + Ammonium + UTP → ADP + CTP + 2 H+ + phosphate  (cytosol)
   Genes: CA347_RS11395

31. UTPcytidine 5-phosphotransferase, EC 2.7.1.48
   Cytidine + UTP → CMP + H+ + UDP  (cytosol)
   Genes: CA347_RS08290

32. ribonucleoside-triphosphate reductase (UTP), EC 1.17.4.2
   Reduced thioredoxin + UTP → dUTP + H2O + Oxidized thioredoxin  (cytosol)
   Genes: CA347_RS13980

33. adenylate kinase (dUTP)
   AMP + dUTP ⇌ ADP + dUDP  (cytosol)
   Genes: 1323661.3.2222_17.peg

34. Nucleoside-Diphosphate Kinase (ATP:dUDP), EC 2.7.4.6
   ATP + dUDP ⇌ ADP + dUTP  (cytosol)
   Genes: CA347_RS07230

35. Uridine triphosphate:AMP phosphotransferase, EC 2.7.4.10
   AMP + UTP ⇌ ADP + UDP  (cytosol)
   Genes: 1323661.3.2222_17.peg

36. 5-Nucleotidase (AMP), EC 3.1.3.5
   AMP + H2O → Adenosine + phosphate  (cytosol)
   Genes: CA347_RS00125

37. Purine-Nucleoside Phosphorylase (Adenosine), EC 2.4.2.1
   Adenosine + phosphate ⇌ Adenine + alpha-D-Ribose 1-phosphate  (cytosol)
   Genes: CA347_RS00750 or CA347_RS11455

38. Purine-Nucleoside Phosphorylase (Xanthosine), EC 2.4.2.-, 2.4.2.1
   phosphate + xanthosine ⇌ alpha-D-Ribose 1-phosphate + Xanthine  (cytosol)
   Genes: CA347_RS11455 or CA347_RS00750

39. Ribonucleoside-Diphosphate Reductase (ADP), EC 1.17.4.1
   ADP + Reduced thioredoxin → dADP + H2O + Oxidized thioredoxin  (cytosol)
   Genes: CA347_RS03810 and CA347_RS03805 and CA347_RS03815

40. adenylate kinase (dATP)
   AMP + dATP ⇌ ADP + dADP  (cytosol)
   Genes: 1323661.3.2222_17.peg

41. guanylate kinase (GMPdATP), EC 2.7.4.8
   dATP + GMP ⇌ dADP + GDP  (cytosol)
   Genes: CA347_RS05790

42. Nucleoside-Diphosphate Kinase (ATP:dADP), EC 2.7.4.6
   ATP + dADP ⇌ ADP + dATP  (cytosol)
   Genes: CA347_RS07230

43. ATP:AMP Phosphotransferase Ec:2.7.4.11
   ATP + dAMP(2-) ⇌ ADP + dADP  (cytosol)
   Genes: CA347_RS11935

44. Ribonucleoside-Diphosphate Reductase (GDP), EC 1.17.4.1
   GDP + Reduced thioredoxin → dGDP + H2O + Oxidized thioredoxin  (cytosol)
   Genes: CA347_RS03815 and CA347_RS03805 and CA347_RS03810

45. adenylate kinase (dGTP)
   AMP + dGTP ⇌ ADP + dGDP  (cytosol)
   Genes: 1323661.3.2222_17.peg

46. Deoxyguanylate Kinase (dGMP:ATP), EC 2.7.4.12, 2.7.4.13, 2.7.4.8
   ATP + dGMP ⇌ ADP + dGDP  (cytosol)
   Genes: CA347_RS05790

47. Nucleoside-Diphosphate Kinase (ATP:dGDP), EC 2.7.4.6
   ATP + dGDP ⇌ ADP + dGTP  (cytosol)
   Genes: CA347_RS07230

48. Ribonucleoside-Diphosphate Reductase (UDP), EC 1.17.4.1
   Reduced thioredoxin + UDP → dUDP + H2O + Oxidized thioredoxin  (cytosol)
   Genes: CA347_RS03810 and CA347_RS03805 and CA347_RS03815

49. ribonucleoside-triphosphate reductase (ATP), EC 1.17.4.2
   ATP + Reduced thioredoxin → dATP + H2O + Oxidized thioredoxin  (cytosol)
   Genes: CA347_RS13980

50. ribonucleoside-triphosphate reductase (GTP), EC 1.17.4.2
   GTP + Reduced thioredoxin → dGTP + H2O + Oxidized thioredoxin  (cytosol)
   Genes: CA347_RS13980

51. Thymidine Kinase (ATP:Thymidine), EC 2.7.1.145, 2.7.1.21
   ATP + Thymidine → ADP + dTMP + H+  (cytosol)
   Genes: CA347_RS11355

52. uridylate kinase (UMP), EC 2.7.4.22
   ATP + UMP → ADP + UDP  (cytosol)
   Genes: 1323661.3.1147_15.peg

53. Adenylosuccinate Synthase, EC 6.3.4.4
   L-aspartate + GTP + IMP → N6-(1,2-Dicarboxyethyl)-AMP + GDP + 2 H+ + phosphate  (cytosol)
   Genes: 1323661.3.17.peg

54. ITPcytidine 5-phosphotransferase, EC 2.7.4.14
   Cytidine + ITP(3-) → CMP + H+ + IDP(3-)  (cytosol)
   Genes: CA347_RS07290

55. Nucleoside-Diphosphate Kinase (ATP:IDP), EC 2.7.4.6
   ATP + IDP(3-) ⇌ ADP + ITP(3-)  (cytosol)
   Genes: CA347_RS07230

56. Deoxyadenosine Kinase, EC 2.7.1.145, 2.7.1.74, 2.7.1.76
   ATP + 2-deoxyadenosine → ADP + dAMP(2-) + H+  (cytosol)
   Genes: (CA347_RS02895 or CA347_RS02900) and (CA347_RS02900 or CA347_RS02895)

57. 5-Nucleotidase (dAMP), EC 3.1.3.5, 3.1.3.89
   dAMP(2-) + H2O → 2-deoxyadenosine + phosphate  (cytosol)
   Genes: CA347_RS00125

58. Guanylate Kinase (GMP:ATP), EC 2.7.4.8
   ATP + GMP ⇌ ADP + GDP  (cytosol)
   Genes: CA347_RS05790

59. GMP Reductase, EC 1.7.1.7
   GMP + 2 H+ + NADPH → IMP + NADP+ + Ammonium  (cytosol)
   Genes: 1323661.3.1246.peg

60. IMP Dehydrogenase, EC 1.1.1.205
   H2O + IMP + NAD+ → H+ + NADH + Xanthosine 5-phosphate  (cytosol)
   Genes: 1323661.3.402_21.peg

61. GMP Synthase, EC 6.3.5.2
   ATP + L-glutamine + H2O + Xanthosine 5-phosphate → AMP + L-glutamate + GMP + 2 H+ + Diphosphate  (cytosol)
   Genes: 1323661.3.401_17.peg

62. 5-Nucleotidase (GMP), EC 3.1.3.5
   GMP + H2O → Guanosine + phosphate  (cytosol)
   Genes: CA347_RS00125

63. Guanosine ribohydrolase, EC 3.2.2.1
   Guanosine + H2O → Guanine + D-ribose  (cytosol)
   Genes: CA347_RS01270

64. 5-Nucleotidase (XMP), EC 3.1.3.5
   H2O + Xanthosine 5-phosphate → phosphate + xanthosine  (cytosol)
   Genes: CA347_RS00125

65. Xanthosine hydrolase, EC 3.2.2.8
   H2O + xanthosine → D-ribose + Xanthine  (cytosol)
   Genes: CA347_RS01270

66. 5-Nucleotidase (dGMP), EC 3.1.3.5, 3.1.3.89
   dGMP + H2O → Deoxyguanosine + phosphate  (cytosol)
   Genes: CA347_RS00125

67. ATP:Deoxyguanosine 5-Phosphotransferase, EC 2.7.1.113
   ATP + Deoxyguanosine → ADP + dGMP + H+  (cytosol)
   Genes: (CA347_RS02895 or CA347_RS02900) and (CA347_RS02900 or CA347_RS02895)

Subsystem: Nucleotide interconversion